Cardiolipin Biosynthesis CL(18:0/18:1(11Z)/18:1(9Z)/18:0) (SMP0078320, PW079336)

Organism: Bos taurus
Category: Metabolite Pathway / Metabolic
Propagated by homology from SMP0028122

Summary:
Cardiolipin (CL) is an important component of the inner mitochondrial membrane where it constitutes about 20% of the total lipid composition. It is essential for the optimal function of numerous enzymes that are involved in mitochondrial energy metabolism. (Wikipedia) Cardiolipin biosynthesis occurs mainly in the mitochondria, but there also exists an alternative synthesis route for CDP-diacylglycerol that takes place in the endoplasmic reticulum. This second route may supplement this pathway. All membrane-localized enzymes are coloured dark green in the image. First, dihydroxyacetone phosphate (or glycerone phosphate) from glycolysis is used by the cytosolic enzyme glycerol-3-phosphate dehydrogenase [NAD(+)] to synthesize sn-glycerol 3-phosphate. Second, the mitochondrial outer membrane enzyme glycerol-3-phosphate acyltransferase esterifies an acyl-group to the sn-1 position of sn-glycerol 3-phosphate to form 1-acyl-sn-glycerol 3-phosphate (lysophosphatidic acid or LPA). Third, the enzyme 1-acyl-sn-glycerol-3-phosphate acyltransferase converts LPA into phosphatidic acid (PA or 1,2-diacyl-sn-glycerol 3-phosphate) by esterifying an acyl-group to the sn-2 position of the glycerol backbone. PA is then transferred to the inner mitochondrial membrane to continue cardiolipin synthesis. Fourth, magnesium-dependent phosphatidate cytidylyltransferase catalyzes the conversion of PA into CDP-diacylglycerol. Fifth, CDP-diacylglycerol--glycerol-3-phosphate 3-phosphatidyltransferase synthesizes phosphatidylglycerophosphate (PGP). Sixth, phosphatidylglycerophosphatase and protein-tyrosine phosphatase dephosphorylates PGP to form phosphatidylglycerol (PG). Last, cardiolipin synthase catalyzes the synthesis of cardiolipin by transferring a phosphatidyl group from a second CDP-diacylglycerol to PG. It requires a divalent metal cation cofactor.

Reactions and transport:
1. NADH + Dihydroxyacetone phosphate + Hydrogen Ion => NAD + Glycerol 3-phosphate; catalyst: Glycerol-3-phosphate dehydrogenase [NAD(+)], cytoplasmic (GPD1)
2. Stearoyl-CoA + Glycerol 3-phosphate => Coenzyme A + LPA(18:0/0:0); catalyst: Dihydroxyacetone phosphate acyltransferase (GNPAT)
3. LPA(18:0/0:0) + cis-Vaccenoyl-CoA => Coenzyme A + PA(18:0/18:1(11Z)); catalyst: 1-acyl-sn-glycerol-3-phosphate acyltransferase delta (AGPAT4)
4. Transport: PA(18:0/18:1(11Z)) [Mitochondrial Outer Membrane] => PA(18:0/18:1(11Z)) [Mitochondrial Inner Membrane]
5. Cytidine triphosphate + PA(18:0/18:1(11Z)) => CDP-DG(18:0/18:1(11Z)) + Pyrophosphate; catalyst: Phosphatidate cytidylyltransferase 2 (CDS2); EC 2.7.7.41
6. CDP-DG(18:0/18:1(11Z)) + Glycerol 3-phosphate => Cytidine monophosphate + PGP(18:0/18:1(11Z)); catalyst: CDP-diacylglycerol--glycerol-3-phosphate 3-phosphatidyltransferase, mitochondrial (PGS1); EC 2.7.8.5
7. Water + PGP(18:0/18:1(11Z)) => PG(18:0/18:1(11Z)) + Phosphate; catalyst: Protein tyrosine phosphatase, mitochondrial 1 (PTPMT1)
8. CDP-DG(18:1(9Z)/18:0) + PG(18:0/18:1(11Z)) => Cytidine monophosphate + CL(18:0/18:1(11Z)/18:1(9Z)/18:0); catalyst: CRLS1 protein (CRLS1)

Linked pathways:
Glycolysis via Dihydroxyacetone phosphate

Proteins:
Glycerol-3-phosphate dehydrogenase [NAD(+)], cytoplasmic (GPD1, Q5EA88); Phosphatidate cytidylyltransferase 2 (CDS2, A0JNC1); Dihydroxyacetone phosphate acyltransferase (GNPAT, A4IF87); CDP-diacylglycerol--glycerol-3-phosphate 3-phosphatidyltransferase, mitochondrial (PGS1, Q2KJ28); CRLS1 protein (CRLS1, A5PJS7); Protein tyrosine phosphatase, mitochondrial 1 (PTPMT1, Q2NKZ7); 1-acyl-sn-glycerol-3-phosphate acyltransferase delta (AGPAT4, Q5E9R2)

Metabolites:
CDP-DG(18:0/18:1(11Z)); CDP-DG(18:1(9Z)/18:0); CL(18:0/18:1(11Z)/18:1(9Z)/18:0); Coenzyme A; Cytidine monophosphate; Cytidine triphosphate; Dihydroxyacetone phosphate; Glycerol 3-phosphate; Hydrogen Ion; LPA(18:0/0:0); NAD; NADH; PA(18:0/18:1(11Z)); PG(18:0/18:1(11Z)); PGP(18:0/18:1(11Z)); Phosphate; Pyrophosphate; Stearoyl-CoA; Water; cis-Vaccenoyl-CoA

References:
PMID 22409430, PMID 16305752, PMID 19393038